Cardiolipin Biosynthesis CL(15:0/15:0/15:1(11Z)/27:0) (PW011391)

Organism: Saccharomyces cerevisiae S288C
Source: YMDB

Proteins
Probable 1-acyl-sn-glycerol-3-phosphate acyltransferase (SLC1, YDL052C, P33333); Glycerol-3-phosphate O-acyltransferase 1 (GPT1, YBL011W, P32784); Glycerol-3-phosphate O-acyltransferase 2 (GPT2, YKR067W, P36148); Lysophospholipid acyltransferase (ALE1, YOR175C, Q08548); CDP-diacylglycerol--glycerol-3-phosphate 3-phosphatidyltransferase (PGS1, YCL004W, P25578); Phosphatidate cytidylyltransferase (CDS1, YBR029C, P38221); Cardiolipin synthase (CRD1, YDL142C, Q07560); Lipase 5 (TGL5, YOR081C, Q12043); Lipase 4 (TGL4, YKR089C, P36165); Phosphatidylglycerophosphatase GEP4, mitochondrial (GEP4, YHR100C, P38812); Taz1p (N1NWI7); Cld1p (N1P9W4); Mitochondrial distribution and morphology protein 35 (MDM35, YKL053C-A, O60200); Mitochondrial distribution and morphology protein 10 (MDM10, YAL010C, P18409); Maintenance of mitochondrial morphology protein 1 (MMM1, YLL006W, P41800); Mitochondrial distribution and morphology protein 34 (MDM34, YGL219C, P53083); Phosphatidate cytidylyltransferase, mitochondrial (TAM41, YGR046W, P53230); Protein UPS1, mitochondrial (UPS1, YLR193C, Q05776); Lysophosphatidic acid:oleoyl-CoA acyltransferase 1 (LOA1, YPR139C, Q06508); Mitochondrial distribution and morphology protein 12 (MDM12, YOL009C, Q92328)

Metabolites
Coenzyme A; Glycerol 3-phosphate; Pyrophosphate; LPA(16:0/0:0); Cytidine triphosphate; Palmityl-CoA; Dihydroxyacetone phosphate; Cytidine monophosphate; NADPH; NADP; hexadec-2-enoyl-CoA; palmitoyl-CoA; hydron; water; phosphate; PA(16:0/16:1(9Z)); CL(15:0/15:0/15:1(11Z)/27:0); 1-MLCL(0:0/16:0/16:0/16:0); 2-MLCL(16:0/16:0/16:0/0:0); CDP-DG(15:0/15:0); CDP-DG(15:1(11Z)/27:0); PA(15:0/15:0); PGP(15:0/15:0); PG(15:0/15:0); Glycerone phosphate

Reactions of these enzymes among the pathway's metabolites
1. PA(15:0/15:0) + Hydrogen Ion + Cytidine triphosphate => Pyrophosphate + CDP-DG(15:0/15:0); enzyme: Phosphatidate cytidylyltransferase (CDS1), Phosphatidate cytidylyltransferase, mitochondrial (TAM41)
2. CDP-DG(15:0/15:0) + Glycerol 3-phosphate => PGP(15:0/15:0) + Hydrogen Ion + Cytidine monophosphate; enzyme: CDP-diacylglycerol--glycerol-3-phosphate 3-phosphatidyltransferase (PGS1)
3. PGP(15:0/15:0) + Water => Phosphate + PG(15:0/15:0); enzyme: Phosphatidylglycerophosphatase GEP4, mitochondrial (GEP4)
4. PG(15:0/15:0) + CDP-DG(15:1(11Z)/27:0) => Cytidine monophosphate + Hydrogen Ion + CL(15:0/15:0/15:1(11Z)/27:0); enzyme: Cardiolipin synthase (CRD1)
5. CL(15:0/15:0/15:1(11Z)/27:0) => 1-MLCL(0:0/16:0/16:0/16:0); enzyme: Cld1p (N1P9W4)
6. 2-MLCL(16:0/16:0/16:0/0:0) => CL(15:0/15:0/15:1(11Z)/27:0); enzyme: Taz1p (N1NWI7)